Pathway: Metabolic pathways - Burkholderia mallei 2000031063 (part 6 of 10)
KEGG pathway bmai01100
Organism: Burkholderia mallei 2000031063 (Prokaryotes > Bacteria > Betaproteobacteria > Burkholderia)
Derived from the reference map by orthology, which does not show that the pathway is active here.

## Denitrification, nitrate => nitrogen (module M00529, partly present)
2. Nitrite <=> Nitric oxide. Nitric oxide + H2O + Ferricytochrome c <=> Nitrite + Ferrocytochrome c + H+ (R00783, EC 1.7.2.1). Catalysed by nitrite reductase (NO-forming): DM57_11640, DM57_11815. Alternatively: Nitric oxide + H2O + Oxidized azurin <=> Nitrite + Reduced azurin + H+ (R00785, EC 1.7.2.1). Catalysed by nitrite reductase (NO-forming): DM57_11640, DM57_11815.
3. Nitric oxide <=> Nitrous oxide. 2 Nitric oxide + 2 Ferrocytochrome c + 2 H+ <=> Nitrous oxide + 2 Ferricytochrome c + H2O (R00294, EC 1.7.2.5). Catalysed by nitric oxide reductase subunit B: DM57_11635, DM57_2645.
4. Nitrous oxide <=> Nitrogen. Nitrogen + 2 Ferricytochrome c + H2O <=> Nitrous oxide + 2 Ferrocytochrome c + 2 H+ (R02804, EC 1.7.2.4). Catalysed by nitrous-oxide reductase: DM57_202.

## Glucuronate degradation, glucuronate => pyruvate + glyceraldehyde-3P (module M00061, partly present)
1. D-Glucuronate <=> D-Fructuronate. Reaction R01482. No gene is listed for this step.
2. D-Fructuronate <=> D-Mannonate. D-Mannonate + NAD+ <=> D-Fructuronate + NADH + H+ (R02454, EC 1.1.1.57). Catalysed by fructuronate reductase: DM57_11760.
3. D-Mannonate <=> 2-Dehydro-3-deoxy-D-gluconate. D-Mannonate <=> 2-Dehydro-3-deoxy-D-gluconate + H2O (R05606, EC 4.2.1.8). Catalysed by mannonate dehydratase: DM57_11770.
4. 2-Dehydro-3-deoxy-D-gluconate <=> 2-Dehydro-3-deoxy-6-phospho-D-gluconate. ATP + 2-Dehydro-3-deoxy-D-gluconate <=> ADP + 2-Dehydro-3-deoxy-6-phospho-D-gluconate (R01541, EC 2.7.1.45). Catalysed by 2-dehydro-3-deoxygluconokinase: DM57_235, DM57_3090.
5. 2-Dehydro-3-deoxy-6-phospho-D-gluconate <=> Pyruvate + D-Glyceraldehyde 3-phosphate. Reaction R05605 (DM57_1218), as in step 4 of module M00008.

## ADP-LDmanHep biosynthesis, sedoheptulose-7P => ADP-LDmanHep (module M00064, partly present)
1. Sedoheptulose 7-phosphate <=> D-glycero-beta-D-manno-Heptose 7-phosphate (R05645, EC 5.3.1.28). Catalysed by D-sedoheptulose 7-phosphate isomerase: DM57_1070, DM57_1560.
2. D-glycero-beta-D-manno-Heptose 7-phosphate <=> D-glycero-beta-D-manno-Heptose 1,7-bisphosphate. Reaction R05646. No gene is listed for this step.
3. D-glycero-beta-D-manno-Heptose 1,7-bisphosphate <=> D-glycero-beta-D-manno-Heptose 1-phosphate. D-glycero-beta-D-manno-Heptose 1,7-bisphosphate + H2O <=> D-glycero-beta-D-manno-Heptose 1-phosphate + Orthophosphate (R05647, EC 3.1.3.82). Catalysed by D-glycero-D-manno-heptose 1,7-bisphosphate phosphatase: DM57_06130, DM57_1068, DM57_2251.
4. D-glycero-beta-D-manno-Heptose 1-phosphate <=> ADP-D-glycero-beta-D-manno-heptose. ATP + D-glycero-beta-D-manno-Heptose 1-phosphate <=> Diphosphate + ADP-D-glycero-beta-D-manno-heptose (R05644, EC 2.7.7.70). Catalysed by D-glycero-beta-D-manno-heptose 1-phosphate adenylyltransferase: DM57_2088.
5. ADP-D-glycero-beta-D-manno-heptose <=> ADP-L-glycero-beta-D-manno-heptose (R05176, EC 5.1.3.20). Catalysed by ADP-L-glycero-D-manno-heptose 6-epimerase: DM57_2448.

## Purine degradation, xanthine => urea (module M00546, partly present)
1. Xanthine <=> Urate. Reaction R02103 (DM57_833, DM57_832), as in step 7 of module M00958.
2. Urate <=> 5-Hydroxyisourate. Reaction R02106 or R09514. No gene is listed for this step.
3. 5-Hydroxyisourate <=> 5-Hydroxy-2-oxo-4-ureido-2,5-dihydro-1H-imidazole-5-carboxylate. Reaction R06601. No gene is listed for this step.
4. 5-Hydroxy-2-oxo-4-ureido-2,5-dihydro-1H-imidazole-5-carboxylate <=> (S)-Allantoin. 5-Hydroxy-2-oxo-4-ureido-2,5-dihydro-1H-imidazole-5-carboxylate <=> (S)-Allantoin + CO2 (R06604, EC 4.1.1.97). Catalysed by 2-oxo-4-hydroxy-4-carboxy-5-ureidoimidazoline decarboxylase: DM57_337.
5. (S)-Allantoin <=> Allantoate. (S)-Allantoin + H2O <=> Allantoate (R02425, EC 3.5.2.5). Catalysed by allantoinase: DM57_338.
6. Allantoate <=> Urea. Allantoate + H2O <=> (S)-Ureidoglycolate + Urea (R02422, EC 3.5.3.4). Catalysed by allantoicase: DM57_1233, DM57_336.

## GABA (gamma-Aminobutyrate) shunt (module M00027, partly present)
1. L-Glutamate <=> 4-Aminobutanoate. Reaction R00261. No gene is listed for this step.
2. 4-Aminobutanoate <=> Succinate semialdehyde. 4-Aminobutanoate + 2-Oxoglutarate <=> Succinate semialdehyde + L-Glutamate (R01648, EC 2.6.1.19). Catalysed by 4-aminobutyrate aminotransferase: DM57_08470.
3. Succinate semialdehyde <=> Succinate. Succinate semialdehyde + NAD+ + H2O <=> Succinate + NADH + H+ (R00713, EC 1.2.1.16). Catalysed by succinate-semialdehyde dehydrogenase / glutarate-semialdehyde dehydrogenase: gabD (DM57_08465). Alternatively: Succinate semialdehyde + NADP+ + H2O <=> Succinate + NADPH + H+ (R00714, EC 1.2.1.16, 1.2.1.79). Catalysed by succinate-semialdehyde dehydrogenase / glutarate-semialdehyde dehydrogenase: gabD.

## C1-unit interconversion, prokaryotes (module M00140, partly present)
1. Tetrahydrofolate <=> 5,10-Methylenetetrahydrofolate. Reaction R00945 (glyA), as in step 4 of module M00975.
2. 5,10-Methylenetetrahydrofolate <=> 5,10-Methenyltetrahydrofolate. 5,10-Methylenetetrahydrofolate + NADP+ <=> 5,10-Methenyltetrahydrofolate + NADPH (R01220, EC 1.5.1.5). Catalysed by methylenetetrahydrofolate dehydrogenase (NADP+) / methenyltetrahydrofolate cyclohydrolase: DM57_538.
3. 5,10-Methenyltetrahydrofolate <=> 10-Formyltetrahydrofolate. 5,10-Methenyltetrahydrofolate + H2O <=> 10-Formyltetrahydrofolate + H+ (R01655, EC 3.5.4.9). Catalysed by methylenetetrahydrofolate dehydrogenase (NADP+) / methenyltetrahydrofolate cyclohydrolase: DM57_538.
4. 10-Formyltetrahydrofolate <=> Tetrahydrofolate. Reaction R00943. No gene is listed for this step.

## Isoleucine biosynthesis, pyruvate => 2-oxobutanoate (module M00535, partly present)
1. Pyruvate <=> (R)-2-Methylmalate. Reaction R07399. No gene is listed for this step.
2. (R)-2-Methylmalate <=> 2-Methylmaleate. (R)-2-Methylmalate <=> 2-Methylmaleate + H2O (R03896, EC 4.2.1.35). Catalysed by 3-isopropylmalate/(R)-2-methylmalate dehydratase large subunit: DM57_07335; 3-isopropylmalate/(R)-2-methylmalate dehydratase small subunit: DM57_07345.
3. 2-Methylmaleate <=> D-erythro-3-Methylmalate. 2-Methylmaleate + H2O <=> D-erythro-3-Methylmalate (R03898, EC 4.2.1.35). Catalysed by 3-isopropylmalate/(R)-2-methylmalate dehydratase large subunit: DM57_07335; 3-isopropylmalate/(R)-2-methylmalate dehydratase small subunit: DM57_07345.
4. D-erythro-3-Methylmalate <=> 2-Oxobutanoate. 2-Oxobutanoate + CO2 + NADH + H+ <=> D-erythro-3-Methylmalate + NAD+ (R00994, EC 1.1.1.85). Catalysed by 3-isopropylmalate dehydrogenase: DM57_07350.

## Und-P-alpha-L-Ara4N biosynthesis, UDP-Glc => UDP-L-Ara4FN => Und-P-alpha-L-Ara4N (module M00761, partly present)
1. UDP-glucose <=> UDP-glucuronate. UDP-glucose + H2O + 2 NAD+ <=> UDP-glucuronate + 2 NADH + 2 H+ (R00286, EC 1.1.1.22). Catalysed by UDPglucose 6-dehydrogenase: DM57_2450.
2. UDP-glucuronate <=> UDP-L-Ara4O. Reaction R07658. No gene is listed for this step.
3. UDP-L-Ara4O <=> UDP-L-Ara4N. Reaction R07659. No gene is listed for this step.
4. UDP-L-Ara4N <=> UDP-L-Ara4FN. Reaction R07660. No gene is listed for this step.
5. UDP-L-Ara4FN <=> Undecaprenyl phosphate alpha-L-Ara4FN. UDP-L-Ara4FN + di-trans,poly-cis-Undecaprenyl phosphate <=> Undecaprenyl phosphate alpha-L-Ara4FN + UDP (R07661, EC 2.4.2.53). Catalysed by undecaprenyl-phosphate 4-deoxy-4-formamido-L-arabinose transferase: DM57_3023.
6. Undecaprenyl phosphate alpha-L-Ara4FN <=> Undecaprenyl phosphate alpha-L-Ara4N. Undecaprenyl phosphate alpha-L-Ara4FN + H2O <=> Undecaprenyl phosphate alpha-L-Ara4N + Formate (R07662, EC 3.5.1.-). Catalysed by undecaprenyl phosphate-alpha-L-ara4FN deformylase: DM57_3020.

## Trehalose biosynthesis, D-glucose-1P => trehalose (module M00565, partly present)
1. D-Glucose 1-phosphate <=> ADP-glucose. Reaction R00948. No gene is listed for this step.
2. ADP-glucose <=> Amylose. Reaction R02421. No gene is listed for this step.
3. Amylose <=> Starch. Reaction R02110. No gene is listed for this step.
4. Starch <=> Maltodextrin. Starch + n H2O <=> (n+1) Maltodextrin (R11261, EC 3.2.1.68). Catalysed by isoamylase: DM57_2889.
5. Maltodextrin <=> 1-alpha-D-[(1->4)-alpha-D-Glucosyl](n-1)-alpha-D-glucopyranoside (R01824, EC 5.4.99.15). Catalysed by (1->4)-alpha-D-glucan 1-alpha-D-glucosylmutase: DM57_2886.
6. 1-alpha-D-[(1->4)-alpha-D-Glucosyl](n-1)-alpha-D-glucopyranoside <=> alpha,alpha-Trehalose. 1-alpha-D-[(1->4)-alpha-D-Glucosyl](n-1)-alpha-D-glucopyranoside + H2O <=> alpha,alpha-Trehalose + Maltodextrin (R11256, EC 3.2.1.141). Catalysed by maltooligosyltrehalose trehalohydrolase: DM57_2888.

## Ketone body biosynthesis, acetyl-CoA => acetoacetate/3-hydroxybutyrate/acetone (module M00088, partly present)
1. Acetyl-CoA <=> Acetoacetyl-CoA. Reaction R00238 (DM57_2115, DM57_3086, DM57_3091, DM57_2235, DM57_271), as in step 28 of module M00087.
2. Acetoacetyl-CoA + Acetyl-CoA <=> (S)-3-Hydroxy-3-methylglutaryl-CoA. Reaction R01978. No gene is listed for this step.
3. (S)-3-Hydroxy-3-methylglutaryl-CoA <=> Acetoacetate + Acetyl-CoA. Reaction R01360. No gene is listed for this step.
4. Acetoacetate <=> (R)-3-Hydroxybutanoate. (R)-3-Hydroxybutanoate + NAD+ <=> Acetoacetate + NADH + H+ (R01361, EC 1.1.1.30). Catalysed by 3-hydroxybutyrate dehydrogenase: DM57_05100, DM57_09920.
5. From the product of step 3: Acetoacetate <=> Acetone. Acetoacetate <=> Acetone + CO2 (R01366, EC 4.1.1.4). Catalysed by acetoacetate decarboxylase: DM57_05105.

## Thiamine salvage pathway, HMP/HET => TMP (module M00899, partly present)
1. 5-(2-Hydroxyethyl)-4-methylthiazole <=> 4-Methyl-5-(2-phosphooxyethyl)thiazole. Reaction R04448. No gene is listed for this step.
2. New starting compound: 4-Amino-5-hydroxymethyl-2-methylpyrimidine <=> 4-Amino-2-methyl-5-(phosphooxymethyl)pyrimidine. ATP + 4-Amino-5-hydroxymethyl-2-methylpyrimidine <=> ADP + 4-Amino-2-methyl-5-(phosphooxymethyl)pyrimidine (R03471, EC 2.7.1.49). Catalysed by hydroxymethylpyrimidine/phosphomethylpyrimidine kinase: DM57_403, DM57_800.
3. 4-Amino-2-methyl-5-(phosphooxymethyl)pyrimidine <=> 4-Amino-5-hydroxymethyl-2-methylpyrimidine diphosphate. Reaction R04509 (DM57_403, DM57_800), as in step 7 of module M00895.
4. 4-Amino-5-hydroxymethyl-2-methylpyrimidine diphosphate + 4-Methyl-5-(2-phosphooxyethyl)thiazole <=> Thiamin monophosphate. 4-Amino-5-hydroxymethyl-2-methylpyrimidine diphosphate + 4-Methyl-5-(2-phosphooxyethyl)thiazole <=> Diphosphate + Thiamin monophosphate (R03223, EC 2.5.1.3). Catalysed by thiamine-phosphate pyrophosphorylase: DM57_15490.

## C10-C20 isoprenoid biosynthesis, bacteria (module M00364, partly present)
1. Dimethylallyl diphosphate + Isopentenyl diphosphate <=> Geranyl diphosphate. Dimethylallyl diphosphate + Isopentenyl diphosphate <=> Diphosphate + Geranyl diphosphate (R01658, EC 2.5.1.1). Catalysed by farnesyl diphosphate synthase: DM57_13825.
2. Geranyl diphosphate + Isopentenyl diphosphate <=> trans,trans-Farnesyl diphosphate. Geranyl diphosphate + Isopentenyl diphosphate <=> Diphosphate + trans,trans-Farnesyl diphosphate (R02003, EC 2.5.1.10). Catalysed by farnesyl diphosphate synthase: DM57_13825.
3. trans,trans-Farnesyl diphosphate + Isopentenyl diphosphate <=> Geranylgeranyl diphosphate. Reaction R02061. No gene is listed for this step.

## Methionine degradation (module M00035, partly present)
1. L-Methionine <=> S-Adenosyl-L-methionine. Orthophosphate + Diphosphate + S-Adenosyl-L-methionine <=> ATP + L-Methionine + H2O (R00177, EC 2.5.1.6). Catalysed by S-adenosylmethionine synthetase: DM57_1917.
2. S-Adenosyl-L-methionine <=> S-Adenosyl-L-homocysteine. Reaction R04858. No gene is listed for this step.
3. S-Adenosyl-L-homocysteine <=> L-Homocysteine. S-Adenosyl-L-homocysteine + H2O <=> Adenosine + L-Homocysteine (R00192, EC 3.13.2.1). Catalysed by adenosylhomocysteinase: DM57_1595.
4. L-Serine + L-Homocysteine <=> L-Cystathionine. Reaction R01290. No gene is listed for this step.

## Polyamine biosynthesis, arginine => agmatine => putrescine => spermidine (module M00133, partly present)
1. L-Arginine <=> Agmatine. L-Arginine <=> Agmatine + CO2 (R00566, EC 4.1.1.19). Catalysed by arginine decarboxylase: DM57_2714.
2. Agmatine <=> Putrescine. Reaction R01157. No gene is listed for this step.
3. New starting compound: S-Adenosyl-L-methionine <=> S-Adenosylmethioninamine. Reaction R00178. No gene is listed for this step.
4. S-Adenosylmethioninamine + Putrescine <=> Spermidine. S-Adenosylmethioninamine + Putrescine <=> 5'-Methylthioadenosine + Spermidine (R01920, EC 2.5.1.16). Catalysed by spermidine synthase: DM57_1242.

## Galactose degradation, Leloir pathway, galactose => alpha-D-glucose-1P (module M00632, partly present)
1. D-Galactose <=> alpha-D-Galactose (R10619, EC 5.1.3.3). Catalysed by aldose 1-epimerase: DM57_1252.
2. alpha-D-Galactose <=> alpha-D-Galactose 1-phosphate. Reaction R01092. No gene is listed for this step.
3. alpha-D-Galactose 1-phosphate + UDP-glucose <=> UDP-alpha-D-galactose + D-Glucose 1-phosphate. Reaction R00955. No gene is listed for this step.
4. UDP-alpha-D-galactose <=> UDP-glucose. UDP-glucose <=> UDP-alpha-D-galactose (R00291, EC 5.1.3.2). Catalysed by UDP-glucose 4-epimerase: DM57_974.

## Dimethylsulfoniopropionate (DMSP) degradation, demethylation pathway, DMSP => methanethiol (module M00990, partly present)
1. S,S-Dimethyl-beta-propiothetin <=> 3-(Methylthio)propanoate. Reaction R10333. No gene is listed for this step.
2. 3-(Methylthio)propanoate <=> 3-(Methylthio)propanoyl-CoA. ATP + 3-(Methylthio)propanoate + CoA <=> AMP + Diphosphate + 3-(Methylthio)propanoyl-CoA (R10820, EC 6.2.1.44). Catalysed by 3-(methylthio)propionyl---CoA ligase: DM57_10080, DM57_274.
3. 3-(Methylthio)propanoyl-CoA <=> 3-(Methylthio)acryloyl-CoA. 3-(Methylthio)propanoyl-CoA + Acceptor <=> 3-(Methylthio)acryloyl-CoA + Reduced acceptor (R11130, EC 1.3.99.41). Catalysed by 3-(methylsulfanyl)propanoyl-CoA dehydrogenase: DM57_2233.
4. 3-(Methylthio)acryloyl-CoA <=> Methanethiol + Acetaldehyde. Reaction R10936. No gene is listed for this step.

## Further reactions
- 3-Oxopropanoate <=> 3-Hydroxypropanoate. 3-Hydroxypropanoate + NADP+ <=> 3-Oxopropanoate + NADPH + H+ (R09289, EC 1.1.1.-). Catalysed by 3-hydroxypropanoate dehydrogenase: DM57_10345; 3-hydroxy acid dehydrogenase / malonic semialdehyde reductase: DM57_864.
- 3-Hydroxypropionyl-CoA <=> Propenoyl-CoA. 3-Hydroxypropionyl-CoA <=> Propenoyl-CoA + H2O (R03045, EC 4.2.1.17). Catalysed by enoyl-CoA hydratase: DM57_12795.
- (3S)-Citramalyl-CoA <=> Acetyl-CoA + Pyruvate (R00237, EC 4.1.3.25). Catalysed by (S)-citramalyl-CoA lyase: DM57_07710.
- trans,trans-Farnesyl diphosphate <=> Presqualene diphosphate. 2 trans,trans-Farnesyl diphosphate <=> Diphosphate + Presqualene diphosphate (R00702, EC 2.5.1.21). Catalysed by farnesyl-diphosphate farnesyltransferase: DM57_06815.
- Presqualene diphosphate <=> Squalene. Presqualene diphosphate + NADPH + H+ <=> Diphosphate + Squalene + NADP+ (R02872, EC 2.5.1.21). Catalysed by farnesyl-diphosphate farnesyltransferase: DM57_06815.
- 2-Hydroxymuconate <=> gamma-Oxalocrotonate (R03966, EC 5.3.2.6). Catalysed by 4-oxalocrotonate tautomerase: DM57_13975.
- 2-Hydroxy-5-methyl-cis,cis-muconate <=> 2-Oxo-5-methyl-cis-muconate (R05389, EC 5.3.2.6). Catalysed by 4-oxalocrotonate tautomerase: DM57_13975.
- 3-Oxo-OPC8-CoA <=> OPC6-CoA. OPC6-CoA + Acetyl-CoA <=> CoA + 3-Oxo-OPC8-CoA (R07891, EC 2.3.1.16). Catalysed by acetyl-CoA acyltransferase: DM57_2235, DM57_271.
- 3-Oxo-OPC6-CoA <=> OPC4-CoA. OPC4-CoA + Acetyl-CoA <=> CoA + 3-Oxo-OPC6-CoA (R07895, EC 2.3.1.16). Catalysed by acetyl-CoA acyltransferase: DM57_2235, DM57_271.
- 3-Oxo-OPC4-CoA <=> (+)-7-Isojasmonic acid CoA. (+)-7-Isojasmonic acid CoA + Acetyl-CoA <=> CoA + 3-Oxo-OPC4-CoA (R07899, EC 2.3.1.16). Catalysed by acetyl-CoA acyltransferase: DM57_2235, DM57_271.
- Acetoacetyl-CoA <=> (R)-3-Hydroxybutanoyl-CoA. (R)-3-Hydroxybutanoyl-CoA + NADP+ <=> Acetoacetyl-CoA + NADPH + H+ (R01977, EC 1.1.1.36). Catalysed by acetoacetyl-CoA reductase: DM57_05770, DM57_3087.
- 2-Oxoglutarate <=> L-Glutamate. L-Glutamate + NADP+ + H2O <=> 2-Oxoglutarate + Ammonia + NADPH + H+ (R00248, EC 1.4.1.13, 1.4.1.3). Catalysed by glutamate dehydrogenase (NAD(P)+): DM57_1212; glutamate synthase (NADPH) large chain: DM57_1446; glutamate synthase (NADPH) small chain: gltD (DM57_1447).
- D-Erythrose 4-phosphate + Glycerone phosphate <=> Sedoheptulose 1,7-bisphosphate. Sedoheptulose 1,7-bisphosphate <=> Glycerone phosphate + D-Erythrose 4-phosphate (R01829, EC 4.1.2.13). Catalysed by fructose-bisphosphate aldolase, class II: DM57_2324.
- 5'-Methylthioadenosine <=> 5-Methylthio-D-ribose. 5'-Methylthioadenosine + H2O <=> Adenine + 5-Methylthio-D-ribose (R01401, EC 3.2.2.9). Catalysed by adenosylhomocysteine nucleosidase: DM57_2985.
- 5'-Methylthioadenosine <=> S-Methyl-5-thio-D-ribose 1-phosphate. 5'-Methylthioadenosine + Orthophosphate <=> Adenine + S-Methyl-5-thio-D-ribose 1-phosphate (R01402, EC 2.4.2.28). Catalysed by purine-nucleoside/S-methyl-5'-thioadenosine phosphorylase / adenosine deaminase: DM57_3084.
- 4-Methylthio-2-oxobutanoic acid <=> L-Methionine. 4-Methylthio-2-oxobutanoic acid + L-Glutamate <=> L-Methionine + 2-Oxoglutarate (R07396, EC 2.6.1.57). Catalysed by aromatic-amino-acid transaminase: DM57_09930, DM57_12215.
- Geranylgeranyl diphosphate <=> Prephytoene diphosphate. 2 Geranylgeranyl diphosphate <=> Diphosphate + Prephytoene diphosphate (R02065, EC 2.5.1.32). Catalysed by 15-cis-phytoene synthase: DM57_309.
- Prephytoene diphosphate <=> 15-cis-Phytoene. Prephytoene diphosphate <=> Diphosphate + 15-cis-Phytoene (R04218, EC 2.5.1.32). Catalysed by 15-cis-phytoene synthase: DM57_309.
- trans-Anhydromevalonate 5-phosphate <=> Isopentenyl phosphate. trans-Anhydromevalonate 5-phosphate <=> Isopentenyl phosphate + CO2 (R12895, EC 4.1.1.126). Catalysed by flavin prenyltransferase: DM57_13015.
- 5-Methylphenazine-1-carboxylate <=> Pyocyanine. 5-Methylphenazine-1-carboxylate + NADH + Oxygen <=> Pyocyanine + NAD+ + CO2 + H2O (R11346, EC 1.14.13.218). Catalysed by 5-methylphenazine-1-carboxylate 1-monooxygenase: DM57_4923.
- 5-Oxopentanoate <=> Glutarate. 5-Oxopentanoate + NAD+ + H2O <=> Glutarate + NADH + H+ (R02401, EC 1.2.1.20). Catalysed by succinate-semialdehyde dehydrogenase / glutarate-semialdehyde dehydrogenase: gabD.
- Glutarate <=> Glutaryl-CoA. Glutarate + Succinyl-CoA <=> Glutaryl-CoA + Succinate (R13035, EC 2.8.3.-). Catalysed by glutaryl-CoA transferase: DM57_2949.
- Glutaryl-CoA <=> Crotonoyl-CoA. Glutaryl-CoA + Electron-transferring flavoprotein <=> Crotonoyl-CoA + Reduced electron-transferring flavoprotein + CO2 (R02488, EC 1.3.8.6). Catalysed by glutaryl-CoA dehydrogenase: DM57_852.
- Delta1-Piperideine-2-carboxylate <=> L-Pipecolate. L-Pipecolate + NADP+ <=> Delta1-Piperideine-2-carboxylate + NADPH + H+ (R02203, EC 1.5.1.1, 1.5.1.21). Catalysed by delta1-piperideine-2-carboxylate reductase: DM57_08740; 1-piperideine-2-carboxylate/1-pyrroline-2-carboxylate reductase [NAD(P)H]: DM57_10585.
- L-2-Aminoadipate 6-semialdehyde <=> L-2-Aminoadipate (R13037). Catalysed by L-aminoadipate-semialdehyde dehydrogenase: DM57_11715.
- L-2-Aminoadipate <=> 2-Oxoadipate. L-2-Aminoadipate + 2-Oxoglutarate <=> 2-Oxoadipate + L-Glutamate (R01939, EC 2.6.1.39). Catalysed by 2-aminoadipate transaminase: DM57_11720, DM57_749.
- Hydroxypyruvate <=> D-Glycerate. D-Glycerate + NAD+ <=> Hydroxypyruvate + NADH + H+ (R01388, EC 1.1.1.81). Catalysed by glyoxylate/hydroxypyruvate/2-ketogluconate reductase: DM57_2532.
- D-Glycerate <=> 2-Phospho-D-glycerate. D-Glycerate + ATP <=> 2-Phospho-D-glycerate + ADP (R08572, EC 2.7.1.165). Catalysed by glycerate 2-kinase: DM57_298.
- 2-Phosphoglycolate <=> Glycolate. 2-Phosphoglycolate + H2O <=> Glycolate + Orthophosphate (R01334, EC 3.1.3.18). Catalysed by phosphoglycolate phosphatase: DM57_12845.
- Glycolate + Oxygen <=> Glyoxylate + Hydrogen peroxide (R00475, EC 1.1.3.15). Catalysed by glycolate dehydrogenase FAD-linked subunit: DM57_1190; glycolate dehydrogenase FAD-binding subunit: glcE (DM57_1189); glycolate dehydrogenase iron-sulfur subunit: glcF (DM57_1188).
- Glyoxylate + L-Glutamate <=> 2-Oxoglutarate + Glycine. Glycine + 2-Oxoglutarate <=> Glyoxylate + L-Glutamate (R00372, EC 2.6.1.-). Catalysed by 2-aminoadipate transaminase: DM57_11720, DM57_749.
- Glyoxylate <=> Glycine. L-Alanine + Glyoxylate <=> Pyruvate + Glycine (R00369, EC 2.6.1.-). Catalysed by 2-aminoadipate transaminase: DM57_11720, DM57_749.
- Hydroxypyruvate <=> D-Glycerate. D-Glycerate + NADP+ <=> Hydroxypyruvate + NADPH + H+ (R01392, EC 1.1.1.79, 1.1.1.81). Catalysed by glyoxylate/hydroxypyruvate/2-ketogluconate reductase: DM57_2532.
- D-Ribulose 1-phosphate <=> Glycerone phosphate. D-Ribulose 1-phosphate <=> Glycerone phosphate + Glycolaldehyde (R12696, EC 4.1.2.17). Catalysed by L-fuculose-phosphate aldolase: DM57_753.
- Demethylmenaquinol <=> Menaquinol. Demethylmenaquinol + S-Adenosyl-L-methionine <=> Menaquinol + S-Adenosyl-L-homocysteine (R09736, EC 2.1.1.163). Catalysed by demethylmenaquinone methyltransferase / 2-methoxy-6-polyprenyl-1,4-benzoquinol methylase: DM57_2222.
- Xylitol <=> D-Xylulose. Xylitol + NAD+ <=> D-Xylulose + NADH + H+ (R01896, EC 1.1.1.9). Catalysed by D-xylulose reductase: DM57_11320.
- D-Xylulose <=> D-Xylulose 5-phosphate. ATP + D-Xylulose <=> ADP + D-Xylulose 5-phosphate (R01639, EC 2.7.1.17). Catalysed by xylulokinase: DM57_11305, DM57_2369.
- trans-Cinnamate <=> cis-3-(3-Carboxyethenyl)-3,5-cyclohexadiene-1,2-diol. trans-Cinnamate + Oxygen + NADH + H+ <=> cis-3-(3-Carboxyethenyl)-3,5-cyclohexadiene-1,2-diol + NAD+ (R06783, EC 1.14.12.19). Catalysed by 3-phenylpropionate/trans-cinnamate dioxygenase ferredoxin reductase component: DM57_10420; 3-phenylpropionate/trans-cinnamate dioxygenase ferredoxin component: DM57_10360.
- trans-3-Hydroxycinnamate <=> trans-2,3-Dihydroxycinnamate. trans-3-Hydroxycinnamate + Oxygen + NADH + H+ <=> trans-2,3-Dihydroxycinnamate + H2O + NAD+ (R06787, EC 1.14.13.127). Catalysed by 3-(3-hydroxy-phenyl)propionate hydroxylase: DM57_847.
- p-Tolualdehyde <=> Toluate. p-Tolualdehyde + NADP+ + H2O <=> Toluate + NADPH + H+ (R05289, EC 1.2.1.28). Catalysed by benzaldehyde dehydrogenase (NAD): DM57_2374.
- 2-Methylbenzaldehyde <=> o-Toluate. 2-Methylbenzaldehyde + NADP+ + H2O <=> o-Toluate + NADPH + H+ (R05663, EC 1.2.1.28). Catalysed by benzaldehyde dehydrogenase (NAD): DM57_2374.
- 3-Methylbenzaldehyde <=> m-Methylbenzoate. 3-Methylbenzaldehyde + NADP+ + H2O <=> m-Methylbenzoate + NADPH + H+ (R05664, EC 1.2.1.28). Catalysed by benzaldehyde dehydrogenase (NAD): DM57_2374.
- Tetracycline <=> Chlortetracycline. Tetracycline + FADH2 + Cl- + Oxygen + H+ <=> Chlortetracycline + FAD + 2 H2O (R11478, EC 1.14.19.49). Catalysed by tetracycline 7-halogenase / FADH2 O2-dependent halogenase: DM57_4424.
- 3,4-Dihydroxy-L-phenylalanine <=> 4,5-seco-Dopa. 3,4-Dihydroxy-L-phenylalanine + Oxygen <=> 4,5-seco-Dopa (R08836, EC 1.13.11.-). Catalysed by 4,5-DOPA dioxygenase extradiol: DM57_13020.
- Isopenicillin N <=> Penicillin N (R04147, EC 5.1.1.17). Catalysed by isopenicillin-N epimerase: DM57_12105.
- N-Acetyl-L-citrulline <=> L-Citrulline. N-Acetyl-L-citrulline + H2O <=> Acetate + L-Citrulline (R09107, EC 3.5.1.16). Catalysed by acetylornithine deacetylase: DM57_321.
- Anthraniloyl-CoA <=> 2-Methylquinolin-4-ol. Anthraniloyl-CoA + 2 Malonyl-CoA <=> 2-Methylquinolin-4-ol + 3 CO2 + 3 CoA (R12049, EC 2.3.1.-). Catalysed by acyl carrier protein: DM57_1632, DM57_2552.
- Indoleglycerol phosphate <=> Indole. Indoleglycerol phosphate <=> Indole + D-Glyceraldehyde 3-phosphate (R02340, EC 4.2.1.20). Catalysed by tryptophan synthase alpha chain: DM57_07390; tryptophan synthase beta chain: DM57_07380.
- Acetate <=> Acetyl-CoA. ATP + Acetate + CoA <=> AMP + Diphosphate + Acetyl-CoA (R00235, EC 6.2.1.1). Catalysed by acetyl-CoA synthetase: DM57_07045, DM57_2872.
- L-Gulonate <=> L-Gulono-1,4-lactone. L-Gulono-1,4-lactone + H2O <=> L-Gulonate (R02933, EC 3.1.1.17). Catalysed by gluconolactonase: DM57_05190.
- 5,10-Methylenetetrahydrofolate <=> 5-Methyltetrahydrofolate. 5-Methyltetrahydrofolate + NAD+ <=> 5,10-Methylenetetrahydrofolate + NADH + H+ (R07168, EC 1.5.1.54). Catalysed by methylenetetrahydrofolate reductase (NADH): DM57_1593.
- L-4-Hydroxyphenylglycine + L-Arginine + L-Serine <=> Nocardicin G. 5 ATP + 3 L-4-Hydroxyphenylglycine + L-Arginine + L-Serine + H2O <=> 5 AMP + 5 Diphosphate + Nocardicin G + L-4-Hydroxyphenylglycyl-L-arginine (R10880). Catalysed by MbtH protein: DM57_11140, DM57_35, DM57_96.
- 5-Aminopentanal <=> 5-Aminopentanoate. 5-Aminopentanal + NAD+ + H2O <=> 5-Aminopentanoate + NADH + H+ (R12215, EC 1.2.1.19). Catalysed by aminobutyraldehyde dehydrogenase: DM57_08630.
- Phosphoenolpyruvate <=> 3-Phosphonopyruvate (R00661, EC 5.4.2.9). Catalysed by phosphoenolpyruvate phosphomutase: DM57_07165.
- 3-Phosphonopyruvate <=> Phosphonoacetaldehyde. 3-Phosphonopyruvate <=> Phosphonoacetaldehyde + CO2 (R04053, EC 4.1.1.82). Catalysed by phosphonopyruvate decarboxylase: DM57_07160.
- Thiamin monophosphate <=> Thiamine. Thiamin monophosphate + H2O <=> Thiamine + Orthophosphate (R02135, EC 3.1.3.1, 3.1.3.100). Catalysed by alkaline phosphatase: DM57_2125, DM57_2126; ribosome biogenesis GTPase / thiamine phosphate phosphatase: DM57_2420.
- 2-trans,6-trans-Farnesal <=> Farnesoic acid. 2-trans,6-trans-Farnesal + NAD+ + H2O <=> Farnesoic acid + NADH + H+ (R08146, EC 1.2.1.3). Catalysed by aldehyde dehydrogenase (NAD+): DM57_2731, DM57_3101.
- 3-Ureidopropionate <=> beta-Alanine. 3-Ureidopropionate + H2O <=> beta-Alanine + CO2 + Ammonia (R00905, EC 3.5.1.6). Catalysed by beta-ureidopropionase / N-carbamoyl-L-amino-acid hydrolase: DM57_983.
- (R)-3-Ureidoisobutyrate <=> (R)-3-Amino-2-methylpropanoate. (R)-3-Ureidoisobutyrate + H2O <=> (R)-3-Amino-2-methylpropanoate + CO2 + Ammonia (R04666, EC 3.5.1.6). Catalysed by beta-ureidopropionase / N-carbamoyl-L-amino-acid hydrolase: DM57_983.
- L-Threonine <=> 2-Oxobutanoate. L-Threonine <=> 2-Oxobutanoate + Ammonia (R00996, EC 4.3.1.19). Catalysed by threonine dehydratase: DM57_15245, DM57_322.
- (Gal)1 (GlcNAc)2 (S)1 <=> (Gal)1 (GlcNAc)1 (S)1. G13074 + H2O <=> G01391 + N-Acetyl-D-glucosamine (R07809, EC 3.2.1.52). Catalysed by hexosaminidase: DM57_1832.
- (Gal)1 (GlcNAc)2 (S)2 <=> (Gal)1 (GlcNAc)1 (S)1. G13073 + H2O <=> G01391 + N-Acetyl-D-glucosamine 6-sulfate (R07810, EC 3.2.1.52). Catalysed by hexosaminidase: DM57_1832.
- S-Adenosyl-L-homocysteine <=> S-Ribosyl-L-homocysteine. S-Adenosyl-L-homocysteine + H2O <=> S-Ribosyl-L-homocysteine + Adenine (R00194, EC 3.2.2.9). Catalysed by adenosylhomocysteine nucleosidase: DM57_2985.
- 7,8-Dihydroneopterin 3'-triphosphate <=> 6-Pyruvoyltetrahydropterin. 7,8-Dihydroneopterin 3'-triphosphate <=> 6-Pyruvoyltetrahydropterin + Triphosphate (R04286, EC 4.2.3.12). Catalysed by 6-pyruvoyltetrahydropterin/6-carboxytetrahydropterin synthase: DM57_2055.
- L-Serine <=> O-Acetyl-L-serine. L-Serine + Acetyl-CoA <=> O-Acetyl-L-serine + CoA (R00586, EC 2.3.1.30). Catalysed by serine O-acetyltransferase: DM57_05215, DM57_08960, DM57_477.
- Ammonia <=> L-Glutamine. ATP + L-Glutamate + Ammonia <=> ADP + Orthophosphate + L-Glutamine (R00253, EC 6.3.1.2). Catalysed by glutamine synthetase: DM57_2660, glnA (DM57_554).
- (2R)-3-Sulfolactate <=> 3-Sulfopyruvate. (2R)-3-Sulfolactate + NAD+ <=> 3-Sulfopyruvate + NADH + H+ (R07136, EC 1.1.1.37). Catalysed by malate dehydrogenase: DM57_07240.
- L-Aspartate 4-semialdehyde <=> L-2,4-Diaminobutanoate. L-Glutamate + L-Aspartate 4-semialdehyde <=> 2-Oxoglutarate + L-2,4-Diaminobutanoate (R06977, EC 2.6.1.76). Catalysed by diaminobutyrate-2-oxoglutarate transaminase: DM57_07730, DM57_1808.
- 3-Oxopropanoate <=> Acetyl-CoA. 3-Oxopropanoate + CoA + NAD+ <=> Acetyl-CoA + CO2 + NADH + H+ (R00705, EC 1.2.1.18, 1.2.1.27). Catalysed by malonate-semialdehyde dehydrogenase (acetylating) / methylmalonate-semialdehyde dehydrogenase: DM57_10150, DM57_1722.
- 3-Oxopropanoate <=> Acetyl-CoA. 3-Oxopropanoate + CoA + NADP+ <=> Acetyl-CoA + CO2 + NADPH + H+ (R00706, EC 1.2.1.18). Catalysed by malonate-semialdehyde dehydrogenase (acetylating) / methylmalonate-semialdehyde dehydrogenase: DM57_10150, DM57_1722.
